Lysine degradation in Lentilactobacillus kefiri DSM 20587 = JCM 5818
Subsystem of Lactobacillus kefiri DSM 20587 = JCM 5818 (Tjmoutinho/Lactobacillus), a genome-scale metabolic model of Lentilactobacillus kefiri DSM 20587 = JCM 5818. It holds 3 reactions and 2 genes.
The model file names no subsystems; reactions are grouped by the subsystem or pathway that their identifiers have in BiGG, VMH, KEGG or MetaCyc, so a group may be only a fragment of its pathway.

- L-3-Aminobutyryl-CoA ⇌ NH3 + H+ + Crotonyl-CoA in the cytosol. L-3-Aminobutyryl-CoA ammonia-lyase (EC 4.3.1.14), encoded by 1423764_._5_._peg_._97.
- 2-Oxo-6-aminocaproate → H2O + H+ + delta1-Piperideine-2-carboxylate in the cytosol. 6-Amino-2-oxohexanoate cyclation, no gene assigned.
- H2O + NADP + Lysopine ⇌ NADPH + Pyruvate + L-Lysine + H+ in the cytosol. N2-(D-1-carboxylethyl)-L-lysine:NADP+ oxidoreductase (L-lysine-forming) (EC 1.5.1.16), encoded by 1423764_._5_._peg_._17.

Genes: 1423764_._5_._peg_._97, 1423764_._5_._peg_._17